A KEGG organism pathway
Organism: Bacillus cereus G9842 (Prokaryotes > Bacteria > Bacilli > Bacillus)
Derived from the reference map by orthology, which does not show that the pathway is active here.

## Reaction sequence 1
(1) ADP => dADP. dADP + Thioredoxin disulfide + H2O <=> Thioredoxin + ADP (R02017, EC 1.17.4.1). Catalysed by ribonucleoside-diphosphate reductase alpha chain: BCG9842_B3938; ribonucleoside-diphosphate reductase beta chain: nrdF (BCG9842_B3937).
(2) dADP <=> dATP. ATP + dADP <=> ADP + dATP (R01137, EC 2.7.4.6). Catalysed by nucleoside-diphosphate kinase: BCG9842_B3774.
(3) New starting compound: GDP => dGDP. dGDP + Thioredoxin disulfide + H2O <=> GDP + Thioredoxin (R02019, EC 1.17.4.1). Catalysed by ribonucleoside-diphosphate reductase alpha chain: BCG9842_B3938; ribonucleoside-diphosphate reductase beta chain: nrdF.
(4) dGDP <=> dGTP. ATP + dGDP <=> ADP + dGTP (R01857, EC 2.7.4.6). Catalysed by nucleoside-diphosphate kinase: BCG9842_B3774.
(5) New starting compound: CDP => dCDP. dCDP + Thioredoxin disulfide + H2O <=> Thioredoxin + CDP (R02024, EC 1.17.4.1). Catalysed by ribonucleoside-diphosphate reductase alpha chain: BCG9842_B3938; ribonucleoside-diphosphate reductase beta chain: nrdF.
(6) dCDP <=> dCTP. ATP + dCDP <=> ADP + dCTP (R02326, EC 2.7.4.6). Catalysed by nucleoside-diphosphate kinase: BCG9842_B3774.
(7) New starting compound: UDP <=> dUDP. dUDP + Thioredoxin disulfide + H2O <=> Thioredoxin + UDP (R02018, EC 1.17.4.1). Catalysed by ribonucleoside-diphosphate reductase alpha chain: BCG9842_B3938; ribonucleoside-diphosphate reductase beta chain: nrdF.
(8) dUDP <=> dUTP. ATP + dUDP <=> ADP + dUTP (R02331, EC 2.7.4.6). Catalysed by nucleoside-diphosphate kinase: BCG9842_B3774.

## Reaction sequence 2
(1) UDP <=> dUDP. Reaction R02018 (BCG9842_B3938, nrdF), as in step 7 of reaction sequence 1.
(2) dUDP <=> dUTP. Reaction R02331 (BCG9842_B3774), as in step 8 of reaction sequence 1.
(3) dUTP => dUMP. dUTP + H2O <=> dUMP + Diphosphate (R02100, EC 3.6.1.23). Catalysed by dUTP diphosphatase: BCG9842_A0047.
(4) dUMP => dTMP. dUMP + 5,10-Methylenetetrahydrofolate <=> Dihydrofolate + dTMP (R02101, EC 2.1.1.45). Catalysed by thymidylate synthase: thyA (BCG9842_B3105).
(5) dTMP => dTDP. ATP + dTMP <=> ADP + dTDP (R02094, EC 2.7.4.9). Catalysed by dTMP kinase: tmk (BCG9842_B5281).
(6) dTDP <=> dTTP. ATP + dTDP <=> ADP + dTTP (R02093, EC 2.7.4.6). Catalysed by nucleoside-diphosphate kinase: BCG9842_B3774.

## Reaction sequence 3
(1) IMP => Xanthosine 5'-phosphate. IMP + NAD+ + H2O <=> Xanthosine 5'-phosphate + NADH + H+ (R01130, EC 1.1.1.205). Catalysed by IMP dehydrogenase: guaB (BCG9842_B5306).
(2) Xanthosine 5'-phosphate => GMP. ATP + Xanthosine 5'-phosphate + Ammonia <=> AMP + Diphosphate + GMP (R01230, EC 6.3.5.2). Catalysed by GMP synthase (glutamine-hydrolysing): guaA (BCG9842_B5024). Alternatively: ATP + Xanthosine 5'-phosphate + L-Glutamine + H2O <=> AMP + Diphosphate + GMP + L-Glutamate (R01231, EC 6.3.5.2). Catalysed by GMP synthase (glutamine-hydrolysing): guaA.
(3) GMP <=> GDP. ATP + GMP <=> ADP + GDP (R00332, EC 2.7.4.8). Catalysed by guanylate kinase: BCG9842_B1273.
(4) GDP <=> GTP. ATP + GDP <=> ADP + GTP (R00330, EC 2.7.4.6). Catalysed by nucleoside-diphosphate kinase: BCG9842_B3774.

## Reaction sequence 4
(1) UMP <=> UDP. ATP + UMP <=> ADP + UDP (R00158, EC 2.7.4.22). Catalysed by uridylate kinase: pyrH2 (BCG9842_B1320), pyrH1 (BCG9842_B3532).
(2) UDP <=> UTP. ATP + UDP <=> ADP + UTP (R00156, EC 2.7.4.6). Catalysed by nucleoside-diphosphate kinase: BCG9842_B3774.
(3) UTP => CTP. ATP + UTP + Ammonia <=> ADP + Orthophosphate + CTP (R00571, EC 6.3.4.2). Catalysed by CTP synthase: pyrG (BCG9842_B5491). Alternatively: ATP + UTP + L-Glutamine + H2O <=> ADP + Orthophosphate + CTP + L-Glutamate (R00573, EC 6.3.4.2). Catalysed by CTP synthase: pyrG.
(4) CTP <=> CDP. ATP + CDP <=> ADP + CTP (R00570, EC 2.7.4.6). Catalysed by nucleoside-diphosphate kinase: BCG9842_B3774.

## Reaction sequence 5
(1) IMP => N6-(1,2-Dicarboxyethyl)-AMP. GTP + IMP + L-Aspartate <=> GDP + Orthophosphate + N6-(1,2-Dicarboxyethyl)-AMP (R01135, EC 6.3.4.4). Catalysed by adenylosuccinate synthase: purA (BCG9842_B5341).
(2) N6-(1,2-Dicarboxyethyl)-AMP => AMP. N6-(1,2-Dicarboxyethyl)-AMP <=> Fumarate + AMP (R01083, EC 4.3.2.2). Catalysed by adenylosuccinate lyase: purB_2 (BCG9842_B4984).
(3) AMP <=> ADP. ATP + AMP <=> 2 ADP (R00127, EC 2.7.4.3). Catalysed by adenylate kinase: adk (BCG9842_B5174).
(4) ADP <=> ATP. ATP + NDP <=> ADP + Nucleoside triphosphate (R00331, EC 2.7.4.6). Catalysed by nucleoside-diphosphate kinase: BCG9842_B3774.

## Reaction sequence 6 (genes listed for only part of it)
(1) AMP => IMP. Reaction R00181. No gene is listed for this step.
(2) IMP => Inosine. IMP + H2O <=> Inosine + Orthophosphate (R01126, EC 3.1.3.5). Catalysed by 5'-nucleotidase: BCG9842_B0120, BCG9842_B1027; 5'-nucleotidase / UDP-sugar diphosphatase: BCG9842_B2091.
(3) From the substrate of step 1: AMP => Adenosine. AMP + H2O <=> Adenosine + Orthophosphate (R00183, EC 3.1.3.5). Catalysed by 5'-nucleotidase: BCG9842_B0120, BCG9842_B1027; 5'-nucleotidase / UDP-sugar diphosphatase: BCG9842_B2091.
(4) Adenosine => Inosine. Adenosine + H2O <=> Inosine + Ammonia (R01560, EC 3.5.4.4). Catalysed by purine-nucleoside/S-methyl-5'-thioadenosine phosphorylase / adenosine deaminase: BCG9842_B1239.
(5) Inosine <=> Hypoxanthine. Inosine + Orthophosphate <=> Hypoxanthine + alpha-D-Ribose 1-phosphate (R01863, EC 2.4.2.1). Catalysed by purine-nucleoside phosphorylase: BCG9842_B1041; purine-nucleoside phosphorylase: deoD (BCG9842_B3827); purine-nucleoside/S-methyl-5'-thioadenosine phosphorylase / adenosine deaminase: BCG9842_B1239.
(6) Hypoxanthine => Xanthine. Reaction R01768 or R01769. No gene is listed for this step.
(7) Xanthine => Urate. Reaction R02103 or R02107. No gene is listed for this step.

## Reaction sequence 7 (genes listed for only part of it)
(1) GMP => Guanosine. GMP + H2O <=> Guanosine + Orthophosphate (R01227, EC 3.1.3.5). Catalysed by 5'-nucleotidase: BCG9842_B0120, BCG9842_B1027; 5'-nucleotidase / UDP-sugar diphosphatase: BCG9842_B2091.
(2) Guanosine <=> Guanine. Guanosine + Orthophosphate <=> Guanine + alpha-D-Ribose 1-phosphate (R02147, EC 2.4.2.1). Catalysed by purine-nucleoside phosphorylase: BCG9842_B1041; purine-nucleoside phosphorylase: deoD; purine-nucleoside/S-methyl-5'-thioadenosine phosphorylase / adenosine deaminase: BCG9842_B1239.
(3) Guanine => Xanthine. Reaction R01676. No gene is listed for this step.
(4) Xanthine => Urate. Reaction R02103 or R02107. No gene is listed for this step.

## Further reactions
* Adenine <=> AMP. AMP + Diphosphate <=> Adenine + 5-Phospho-alpha-D-ribose 1-diphosphate (R00190, EC 2.4.2.7). Catalysed by adenine phosphoribosyltransferase: apt1 (BCG9842_B0708).
* Adenine => Hypoxanthine. Adenine + H2O <=> Hypoxanthine + Ammonia (R01244, EC 3.5.4.2). Catalysed by adenine deaminase: BCG9842_B2218.
* Hypoxanthine => IMP. IMP + Diphosphate <=> Hypoxanthine + 5-Phospho-alpha-D-ribose 1-diphosphate (R01132, EC 2.4.2.8). Catalysed by hypoxanthine phosphoribosyltransferase: hpt_1 (BCG9842_B0297), hpt_2 (BCG9842_B5245).
* GMP => IMP. IMP + Ammonia + NADP+ <=> GMP + NADPH + H+ (R01134, EC 1.7.1.7). Catalysed by GMP reductase: guaC (BCG9842_B5369).
* Deoxyguanosine => dGMP. ATP + Deoxyguanosine <=> ADP + dGMP (R01967, EC 2.7.1.113). Catalysed by deoxyguanosine kinase: BCG9842_B5298.
* dGMP => Deoxyguanosine. dGMP + H2O <=> Deoxyguanosine + Orthophosphate (R01968, EC 3.1.3.5). Catalysed by 5'-nucleotidase: BCG9842_B0120, BCG9842_B1027; 5'-nucleotidase / UDP-sugar diphosphatase: BCG9842_B2091.
* Deoxyguanosine <=> Guanine. Deoxyguanosine + Orthophosphate <=> Guanine + 2-Deoxy-D-ribose 1-phosphate (R01969, EC 2.4.2.1). Catalysed by purine-nucleoside phosphorylase: BCG9842_B1041; purine-nucleoside phosphorylase: deoD.
* Guanine => GMP. GMP + Diphosphate <=> Guanine + 5-Phospho-alpha-D-ribose 1-diphosphate (R01229, EC 2.4.2.22, 2.4.2.8). Catalysed by hypoxanthine phosphoribosyltransferase: hpt_1, hpt_2; xanthine phosphoribosyltransferase: xpt (BCG9842_B3719).
* dGMP <=> dGDP. ATP + dGMP <=> ADP + dGDP (R02090, EC 2.7.4.8). Catalysed by guanylate kinase: BCG9842_B1273.
* Uracil => UMP. UMP + Diphosphate <=> Uracil + 5-Phospho-alpha-D-ribose 1-diphosphate (R00966, EC 2.4.2.9). Catalysed by uracil phosphoribosyltransferase: upp (BCG9842_B5514); pyrimidine operon attenuation protein / uracil phosphoribosyltransferase: pyrR (BCG9842_B1250).
* UMP => Uridine. UMP + H2O <=> Uridine + Orthophosphate (R00963, EC 3.1.3.5). Catalysed by 5'-nucleotidase: BCG9842_B0120, BCG9842_B1027; 5'-nucleotidase / UDP-sugar diphosphatase: BCG9842_B2091.
* Uridine => UMP. ATP + Uridine <=> ADP + UMP (R00964, EC 2.7.1.48). Catalysed by uridine kinase: udk (BCG9842_B0736), BCG9842_B2183, BCG9842_B2233.
* Uridine => UMP. GTP + Uridine <=> GDP + UMP (R00968, EC 2.7.1.48). Catalysed by uridine kinase: udk, BCG9842_B2183, BCG9842_B2233.
* Uridine <=> Uracil. Uridine + Orthophosphate <=> Uracil + alpha-D-Ribose 1-phosphate (R01876, EC 2.4.2.2). Catalysed by pyrimidine-nucleoside phosphorylase: pyn2 (BCG9842_B1042), pyn1 (BCG9842_B3449).
* CMP => Cytidine. CMP + H2O <=> Cytidine + Orthophosphate (R00511, EC 3.1.3.5). Catalysed by 5'-nucleotidase: BCG9842_B0120, BCG9842_B1027; 5'-nucleotidase / UDP-sugar diphosphatase: BCG9842_B2091.
* Cytidine => CMP. ATP + Cytidine <=> ADP + CMP (R00513, EC 2.7.1.48). Catalysed by uridine kinase: udk, BCG9842_B2183, BCG9842_B2233.
* CMP <=> CDP. ATP + CMP <=> ADP + CDP (R00512, EC 2.7.4.25). Catalysed by CMP/dCMP kinase: cmk (BCG9842_B3792).
* Cytidine => CMP. GTP + Cytidine <=> GDP + CMP (R00517, EC 2.7.1.48). Catalysed by uridine kinase: udk, BCG9842_B2183, BCG9842_B2233.
* Cytidine => Uridine. Cytidine + H2O <=> Uridine + Ammonia (R01878, EC 3.5.4.5). Catalysed by cytidine deaminase: cdd2 (BCG9842_B0818), cdd1 (BCG9842_B3448).
* Cytidine <=> Cytosine. Cytidine + Orthophosphate <=> Cytosine + alpha-D-Ribose 1-phosphate (R02296, EC 2.4.2.2). Catalysed by pyrimidine-nucleoside phosphorylase: pyn2, pyn1.
* dCMP => dUMP. dCMP + H2O <=> dUMP + Ammonia (R01663, EC 3.5.4.12). Catalysed by dCMP deaminase: comEB (BCG9842_B0791).
* dUMP => dUDP. ATP + dUMP <=> ADP + dUDP (R02098, EC 2.7.4.9). Catalysed by dTMP kinase: tmk.
* dUMP => Deoxyuridine. dUMP + H2O <=> Deoxyuridine + Orthophosphate (R02102, EC 3.1.3.5). Catalysed by 5'-nucleotidase: BCG9842_B0120, BCG9842_B1027; 5'-nucleotidase / UDP-sugar diphosphatase: BCG9842_B2091.
* Deoxyuridine => dUMP. ATP + Deoxyuridine <=> ADP + dUMP (R02099, EC 2.7.1.21). Catalysed by thymidine kinase: tdk (BCG9842_B5499).
* dCMP => Deoxycytidine. dCMP + H2O <=> Deoxycytidine + Orthophosphate (R01664, EC 3.1.3.5). Catalysed by 5'-nucleotidase: BCG9842_B0120, BCG9842_B1027; 5'-nucleotidase / UDP-sugar diphosphatase: BCG9842_B2091.
* Deoxycytidine => dCMP. ATP + Deoxycytidine <=> ADP + dCMP (R01666, EC 2.7.1.74). Catalysed by deoxyadenosine/deoxycytidine kinase: BCG9842_B5299.
* dCMP <=> dCDP. ATP + dCMP <=> ADP + dCDP (R01665, EC 2.7.4.25). Catalysed by CMP/dCMP kinase: cmk.
* Deoxycytidine => Deoxyuridine. Deoxycytidine + H2O <=> Deoxyuridine + Ammonia (R02485, EC 3.5.4.5). Catalysed by cytidine deaminase: cdd2, cdd1.
* dTMP => Thymidine. dTMP + H2O <=> Thymidine + Orthophosphate (R01569, EC 3.1.3.5). Catalysed by 5'-nucleotidase: BCG9842_B0120, BCG9842_B1027; 5'-nucleotidase / UDP-sugar diphosphatase: BCG9842_B2091.
* Thymidine => dTMP. ATP + Thymidine <=> ADP + dTMP (R01567, EC 2.7.1.21). Catalysed by thymidine kinase: tdk.
* Thymidine <=> Thymine. Thymidine + Orthophosphate <=> Thymine + 2-Deoxy-D-ribose 1-phosphate (R01570, EC 2.4.2.2). Catalysed by pyrimidine-nucleoside phosphorylase: pyn2, pyn1.
* dTTP => dTMP. dTTP + H2O <=> dTMP + Diphosphate (R11323, EC 3.6.1.-). Catalysed by nucleoside triphosphate pyrophosphatase: maF (BCG9842_B0661).
* Inosine => Hypoxanthine. Inosine + H2O <=> Hypoxanthine + D-Ribose (R01770, EC 3.2.2.1). Catalysed by purine nucleosidase: BCG9842_B1658, BCG9842_B2170, BCG9842_B2341, BCG9842_B5704.
* Adenosine => Adenine. Adenosine + H2O <=> Adenine + D-Ribose (R01245, EC 3.2.2.1). Catalysed by purine nucleosidase: BCG9842_B1658, BCG9842_B2170, BCG9842_B2341, BCG9842_B5704.
* Adenosine <=> Adenine. Adenosine + Orthophosphate <=> Adenine + alpha-D-Ribose 1-phosphate (R01561, EC 2.4.2.1). Catalysed by purine-nucleoside phosphorylase: BCG9842_B1041; purine-nucleoside phosphorylase: deoD; purine-nucleoside/S-methyl-5'-thioadenosine phosphorylase / adenosine deaminase: BCG9842_B1239.
* Xanthine => Xanthosine 5'-phosphate. Xanthosine 5'-phosphate + Diphosphate <=> Xanthine + 5-Phospho-alpha-D-ribose 1-diphosphate (R02142, EC 2.4.2.22, 2.4.2.8). Catalysed by hypoxanthine phosphoribosyltransferase: hpt_1, hpt_2; xanthine phosphoribosyltransferase: xpt.
* Xanthosine 5'-phosphate => Xanthosine. Xanthosine 5'-phosphate + H2O <=> Xanthosine + Orthophosphate (R02719, EC 3.1.3.5). Catalysed by 5'-nucleotidase: BCG9842_B0120, BCG9842_B1027; 5'-nucleotidase / UDP-sugar diphosphatase: BCG9842_B2091.
* Xanthosine => Xanthine. Xanthosine + H2O <=> Xanthine + D-Ribose (R02143, EC 3.2.2.1). Catalysed by purine nucleosidase: BCG9842_B1658, BCG9842_B2170, BCG9842_B2341, BCG9842_B5704.
* Xanthosine <=> Xanthine. Xanthosine + Orthophosphate <=> Xanthine + alpha-D-Ribose 1-phosphate (R02297, EC 2.4.2.1). Catalysed by purine-nucleoside phosphorylase: BCG9842_B1041; purine-nucleoside phosphorylase: deoD.
* ATP => dATP. ATP + Formate <=> dATP + CO2 + H2O (R11634, EC 1.1.98.6). Catalysed by ribonucleoside-triphosphate reductase (formate): BCG9842_B1604.
* GTP => dGTP. GTP + Formate <=> dGTP + CO2 + H2O (R11633, EC 1.1.98.6). Catalysed by ribonucleoside-triphosphate reductase (formate): BCG9842_B1604.
* UTP => UMP. UTP + H2O <=> UMP + Diphosphate (R00662, EC 3.6.1.-). Catalysed by nucleoside triphosphate pyrophosphatase: maF.
* UTP => dUTP. UTP + Formate <=> dUTP + CO2 + H2O (R11635, EC 1.1.98.6). Catalysed by ribonucleoside-triphosphate reductase (formate): BCG9842_B1604.
* CTP => CMP. CTP + H2O <=> CMP + Diphosphate (R00515, EC 3.6.1.-). Catalysed by nucleoside triphosphate pyrophosphatase: maF.
* CTP => dCTP. CTP + Formate <=> dCTP + CO2 + H2O (R11636, EC 1.1.98.6). Catalysed by ribonucleoside-triphosphate reductase (formate): BCG9842_B1604.
* Guanosine => Guanine. Guanosine + H2O <=> Guanine + D-Ribose (R01677, EC 3.2.2.1). Catalysed by purine nucleosidase: BCG9842_B1658, BCG9842_B2170, BCG9842_B2341, BCG9842_B5704.
* XTP => Xanthosine 5'-phosphate. XTP + H2O <=> Xanthosine 5'-phosphate + Diphosphate (R02720, EC 3.6.1.66). Catalysed by XTP/dITP diphosphohydrolase: BCG9842_B0635.
* dIDP <=> dITP. ATP + dIDP <=> ADP + dITP (R03530, EC 2.7.4.6). Catalysed by nucleoside-diphosphate kinase: BCG9842_B3774.
* dITP => 2'-Deoxyinosine 5'-phosphate. dITP + H2O <=> 2'-Deoxyinosine 5'-phosphate + Diphosphate (R03531, EC 3.6.1.66). Catalysed by XTP/dITP diphosphohydrolase: BCG9842_B0635.
* 2'-Deoxyinosine 5'-phosphate => Deoxyinosine. 2'-Deoxyinosine 5'-phosphate + H2O <=> Deoxyinosine + Orthophosphate (R12958, EC 3.1.3.5). Catalysed by 5'-nucleotidase: BCG9842_B0120, BCG9842_B1027; 5'-nucleotidase / UDP-sugar diphosphatase: BCG9842_B2091.
* Deoxyinosine <=> Hypoxanthine. Deoxyinosine + Orthophosphate <=> Hypoxanthine + 2-Deoxy-D-ribose 1-phosphate (R02748, EC 2.4.2.1). Catalysed by purine-nucleoside phosphorylase: BCG9842_B1041; purine-nucleoside phosphorylase: deoD.
* XTP => XDP. XTP + H2O <=> XDP + Orthophosphate (R12589, EC 3.6.1.73). Catalysed by inosine/xanthosine triphosphatase: BCG9842_B0429.
* ITP => IDP. ITP + H2O <=> IDP + Orthophosphate (R00719, EC 3.6.1.73). Catalysed by inosine/xanthosine triphosphatase: BCG9842_B0429.
* IDP <=> ITP. ATP + IDP <=> ADP + ITP (R00722, EC 2.7.4.6). Catalysed by nucleoside-diphosphate kinase: BCG9842_B3774.
* dAMP <=> dADP. ATP + dAMP <=> ADP + dADP (R01547, EC 2.7.4.3). Catalysed by adenylate kinase: adk.
* dAMP => Deoxyadenosine. dAMP + H2O <=> Deoxyadenosine + Orthophosphate (R02088, EC 3.1.3.5). Catalysed by 5'-nucleotidase: BCG9842_B0120, BCG9842_B1027; 5'-nucleotidase / UDP-sugar diphosphatase: BCG9842_B2091.
* Deoxyadenosine => dAMP. ATP + Deoxyadenosine <=> ADP + dAMP (R02089, EC 2.7.1.76). Catalysed by deoxyadenosine/deoxycytidine kinase: BCG9842_B5299.
* Deoxyadenosine <=> Adenine. Deoxyadenosine + Orthophosphate <=> Adenine + 2-Deoxy-D-ribose 1-phosphate (R02557, EC 2.4.2.1). Catalysed by purine-nucleoside phosphorylase: BCG9842_B1041; purine-nucleoside phosphorylase: deoD.

This pathway is Nucleotide metabolism - Bacillus cereus G9842.
KEGG pathway bcg01232
Class: Pathway map

## Modules complete in this genome
* Adenine ribonucleotide biosynthesis, IMP => ADP,ATP (M00049)
* Guanine ribonucleotide biosynthesis, IMP => GDP,GTP (M00050)
* Pyrimidine ribonucleotide biosynthesis, UMP => UDP/UTP,CDP/CTP (M00052)
* Deoxyribonucleotide biosynthesis, ADP/GDP/CDP/UDP => dATP/dGTP/dCTP/dUTP (M00053)
* Pyrimidine deoxyribonucleotide biosynthesis, UDP => dTTP (M00938)
